One subsystem of Mada106 (Talon-Jost/SynCom), a genome-scale metabolic model of an organism or community that the file does not name: 29 reactions and 3 genes.

1. 3-Hydroxypropionyl-CoA hydro-lyase, EC 4.2.1.17
   3-Hydroxypropanoyl-CoA <=> H2O + Acrylyl-CoA  (cytosol)
   Genes: gnl_DSMZ_unitig_0_quiver_consensus_41105_43258 or gnl_DSMZ_unitig_0_quiver_consensus_695741_694884

2. (S)-3-Hydroxybutanoyl-CoA 3-epimerase, EC 5.1.2.3
   (S)-3-Hydroxybutyryl-CoA <=> (R)-3-Hydroxybutanoyl-CoA  (cytosol)
   Genes: gnl_DSMZ_unitig_0_quiver_consensus_1412496_1410598 or gnl_DSMZ_unitig_0_quiver_consensus_41105_43258

3. 3-cis-Dodecenoyl-CoA delta3-cis-delta2-trans-isomerase, EC 5.3.3.8
   (3Z)-Dodecenoyl-CoA <=> H+ + (2E)-Dodecenoyl-CoA  (cytosol)
   Genes: gnl_DSMZ_unitig_0_quiver_consensus_41105_43258

4. (S)-3-Hydroxydodecanoyl-CoA hydro-lyase, EC 4.2.1.17
   (S)-3-Hydroxydodecanoyl-CoA <=> H2O + (2E)-Dodecenoyl-CoA  (cytosol)
   Genes: gnl_DSMZ_unitig_0_quiver_consensus_41105_43258

5. 3-Hydroxyisopentyl-CoA hydro-lyase, EC 4.2.1.17
   3-Hydroxyisovaleryl-CoA <=> H2O + H+ + Dimethylacryloyl-CoA  (cytosol)
   Genes: gnl_DSMZ_unitig_0_quiver_consensus_41105_43258

6. (2S,3S)-3-Hydroxy-2-methylbutanoyl-CoA hydro-liase, EC 4.2.1.17
   2-methyl-3-hydroxy-butyryl-CoA <=> H2O + Tiglyl-CoA  (cytosol)
   Genes: gnl_DSMZ_unitig_0_quiver_consensus_41105_43258

7. Enoyl-CoA-hydratase-1, EC 4.2.1.17
   H2O + H+ + Tiglyl-CoA <=> 3-Hydroxy-2-methyl-butyryl-CoA  (cytosol)
   Genes: gnl_DSMZ_unitig_0_quiver_consensus_41105_43258

8. (S)-3-Hydroxyisobutyryl-CoA hydro-lyase, EC 4.2.1.17
   H2O + Methacrylyl-CoA <=> (S)-3-Hydroxyisobutyryl-CoA  (cytosol)
   Genes: gnl_DSMZ_unitig_0_quiver_consensus_41105_43258

9. (S)-3-Hydroxyhexadecanoyl-CoA hydro-lyase, EC 4.2.1.17
   (S)-3-Hydroxyhexadecanoyl-CoA <=> H2O + (2E)-Hexadecenoyl-CoA  (cytosol)
   Genes: gnl_DSMZ_unitig_0_quiver_consensus_41105_43258

10. (S)-3-Hydroxytetradecanoyl-CoA hydro-lyase, EC 4.2.1.17
   (S)-3-Hydroxytetradecanoyl-CoA <=> H2O + (2E)-Tetradecenoyl-CoA  (cytosol)
   Genes: gnl_DSMZ_unitig_0_quiver_consensus_41105_43258

11. (S)-Hydroxydecanoyl-CoA hydro-lyase, EC 4.2.1.17
   (S)-Hydroxydecanoyl-CoA <=> H2O + (2E)-Decenoyl-CoA  (cytosol)
   Genes: gnl_DSMZ_unitig_0_quiver_consensus_41105_43258

12. (S)-Hydroxyoctanoyl-CoA hydro-lyase, EC 4.2.1.17
   (S)-Hydroxyoctanoyl-CoA <=> H2O + (2E)-Octenoyl-CoA  (cytosol)
   Genes: gnl_DSMZ_unitig_0_quiver_consensus_41105_43258

13. (S)-Hydroxyhexanoyl-CoA hydro-lyase, EC 4.2.1.17
   (S)-Hydroxyhexanoyl-CoA <=> H2O + (2E)-Hexenoyl-CoA  (cytosol)
   Genes: gnl_DSMZ_unitig_0_quiver_consensus_41105_43258

14. cis,cis-3,6-Dodecadienoyl-CoA delta3-cis-delta2-trans-isomerase, EC 5.3.3.8
   cis,cis-3,6-Dodecadienoyl-CoA <=> trans,cis-Lauro-2,6-dienoyl-CoA  (cytosol)
   Genes: gnl_DSMZ_unitig_0_quiver_consensus_41105_43258

15. cis-2-Methyl-5-isopropylhexa-2,5-dienoyl-CoA hydro-lyase, EC 4.2.1.17
   H2O + cis-2-Methyl-5-isopropylhexa-2,5-dienoyl-CoA <=> 3-Hydroxy-2,6-dimethyl-5-methylene-heptanoyl-CoA  (cytosol)
   Genes: gnl_DSMZ_unitig_0_quiver_consensus_41105_43258

16. trans-2-Methyl-5-isopropylhexa-2,5-dienoyl-CoA hydro-lyase, EC 4.2.1.17
   H2O + trans-2-Methyl-5-isopropylhexa-2,5-dienoyl-CoA <=> 3-Hydroxy-2,6-dimethyl-5-methylene-heptanoyl-CoA  (cytosol)
   Genes: gnl_DSMZ_unitig_0_quiver_consensus_41105_43258

17. (3S)-3-hydroxyacyl-CoA hydro-lyase, EC 4.2.1.17
   H2O + 5-Carboxy-2-pentenoyl-CoA <=> H+ + (3S)-3-Hydroxyadipyl-CoA  (cytosol)
   Genes: gnl_DSMZ_unitig_0_quiver_consensus_41105_43258

18. (3S)-3-Hydroxyacyl-CoA hydro-lyase, EC 4.2.1.17
   (S)-3-Hydroxyacyl-CoA <=> H2O + trans-2-Enoyl-CoA  (cytosol)
   Genes: gnl_DSMZ_unitig_0_quiver_consensus_41105_43258

19. (3R)-3-Hydroxyacyl-CoA hydro-lyase, EC 4.2.1.17
   (R)-3-Hydroxyacyl-CoA <=> H2O + cis-2,3-Dehydroacyl-CoA  (cytosol)
   Genes: gnl_DSMZ_unitig_0_quiver_consensus_41105_43258

20. (S)-3-Hydroxycapryloyl-CoA 3-epimerase, EC 5.1.2.3
   (S)-3-Hydroxycapryloyl-CoA <=> (R)-3-Hydroxycapryloyl-CoA  (cytosol)
   Genes: gnl_DSMZ_unitig_0_quiver_consensus_1412496_1410598 or gnl_DSMZ_unitig_0_quiver_consensus_41105_43258

21. rxn07679, EC 4.2.1.17
   3-Hydroxy-OPC8-CoA <=> H2O + trans-2-Enoyl-OPC8-CoA  (cytosol)
   Genes: gnl_DSMZ_unitig_0_quiver_consensus_41105_43258

22. rxn07683, EC 4.2.1.17
   3-Hydroxy-OPC6-CoA <=> H2O + trans-2-Enoyl-OPC6-CoA  (cytosol)
   Genes: gnl_DSMZ_unitig_0_quiver_consensus_41105_43258

23. rxn07687, EC 4.2.1.17
   3-Hydroxy-OPC4-CoA <=> H2O + trans-2-Enoyl-OPC4-CoA  (cytosol)
   Genes: gnl_DSMZ_unitig_0_quiver_consensus_41105_43258

24. 3-hydroxy-5-methylhex-4-enoyl-CoA hydro-lyase, EC 4.2.1.17
   H2O + (2E)-5-Methylhexa-2,4-dienoyl-CoA <=> 3-Hydroxy-5-methylhex-4-enoyl-CoA  (cytosol)
   Genes: gnl_DSMZ_unitig_0_quiver_consensus_41105_43258

25. 3-hydroxyacyl-CoA dehydratase (3-hydroxyoctadecanoyl-CoA), EC 4.2.1.17
   (S)-3-Hydroxyoctadecanoyl-CoA <=> H2O + (2E)-Octadecenoyl-CoA  (cytosol)
   Genes: gnl_DSMZ_unitig_0_quiver_consensus_41105_43258

26. hexadecenoyl-coa cis-trans isomerization, EC 5.3.3.8
   Hexadecenoyl-CoA => H+ + (2E)-Hexadecenoyl-CoA  (cytosol)
   Genes: gnl_DSMZ_unitig_0_quiver_consensus_41105_43258

27. Octadecenoyl-coa cis-trans isomerization, EC 5.3.3.8
   Octadecenoyl-CoA => (2E)-Octadecenoyl-CoA  (cytosol)
   Genes: gnl_DSMZ_unitig_0_quiver_consensus_41105_43258

28. tetradecenoyl-coa cis-trans isomerization, EC 5.3.3.8
   Tetradecenoyl-CoA => H+ + (2E)-Tetradecenoyl-CoA  (cytosol)
   Genes: gnl_DSMZ_unitig_0_quiver_consensus_41105_43258

29. Enoyl-CoA hydratase, EC 4.2.1.17
   H2O + H+ + Methacrylyl-CoA <=> 3-Hydroxyisobutyryl-CoA  (cytosol)
   Genes: gnl_DSMZ_unitig_0_quiver_consensus_41105_43258

Genes: gnl_DSMZ_unitig_0_quiver_consensus_41105_43258, gnl_DSMZ_unitig_0_quiver_consensus_695741_694884, gnl_DSMZ_unitig_0_quiver_consensus_1412496_1410598

Subsystem: unsaturated, even numbered fatty acid beta-oxidation